Cardiolipin Biosynthesis CL(i-15:0/16:0/i-20:0/21:0) (SMP0236115, PW237860)

Organism: Homo sapiens
Category: Metabolite Pathway / Metabolic

Summary:
Cardiolipin (CL) is an important component of the inner mitochondrial membrane where it constitutes about 20% of the total lipid composition. It is essential for the optimal function of numerous enzymes that are involved in mitochondrial energy metabolism (Wikipedia). Cardiolipin biosynthesis occurs mainly in the mitochondria, but there also exists an alternative synthesis route for CDP-diacylglycerol that takes place in the endoplasmic reticulum. This second route may supplement this pathway. All membrane-localized enzymes are coloured dark green in the image. First, dihydroxyacetone phosphate (or glycerone phosphate) from glycolysis is used by the cytosolic enzyme glycerol-3-phosphate dehydrogenase [NAD(+)] to synthesize sn-glycerol 3-phosphate. Second, the mitochondrial outer membrane enzyme glycerol-3-phosphate acyltransferase esterifies an acyl-group to the sn-1 position of sn-glycerol 3-phosphate to form 1-acyl-sn-glycerol 3-phosphate (lysophosphatidic acid or LPA). Third, the enzyme 1-acyl-sn-glycerol-3-phosphate acyltransferase converts LPA into phosphatidic acid (PA or 1,2-diacyl-sn-glycerol 3-phosphate) by esterifying an acyl-group to the sn-2 position of the glycerol backbone. PA is then transferred to the inner mitochondrial membrane to continue cardiolipin synthesis. Fourth, magnesium-dependent phosphatidate cytidylyltransferase catalyzes the conversion of PA into CDP-diacylglycerol. Fifth, CDP-diacylglycerol--glycerol-3-phosphate 3-phosphatidyltransferase synthesizes phosphatidylglycerophosphate (PGP). Sixth, phosphatidylglycerophosphatase and protein-tyrosine phosphatase dephosphorylates PGP to form phosphatidylglycerol (PG). Last, cardiolipin synthase catalyzes the synthesis of cardiolipin by transferring a phosphatidyl group from a second CDP-diacylglycerol to PG. It requires a divalent metal cation cofactor.

Reactions among these elements:
1. Dihydroxyacetone phosphate + NADH => Glycerol 3-phosphate + NAD; catalyst: Glycerol-3-phosphate dehydrogenase [NAD(+)], cytoplasmic (GPD1)
2. Isopentadecanoyl-CoA + Glycerol 3-phosphate => Coenzyme A + LysoPA(i-15:0/0:0); catalyst: Glycerol-3-phosphate acyltransferase

Proteins:
Glycerol-3-phosphate dehydrogenase [NAD(+)], cytoplasmic (GPD1, P21695); 1-Acyl-sn-glycerol-3-phosphate acyltransferase epsilon (AGPAT5, Q9NUQ2); Phosphatidate cytidylyltransferase 2 (CDS2, O95674); CDP-diacylglycerol--glycerol-3-phosphate 3-phosphatidyltransferase, mitochondrial (PGS1, Q32NB8); Phosphatidylglycerophosphatase and protein-tyrosine phosphatase 1 (PTPMT1, Q8WUK0); Cardiolipin synthase (CRLS1, Q9UJA2); Glycerol-3-phosphate acyltransferase

Genes in the diagram:
GPAM

Metabolites:
Coenzyme A; Cytidine monophosphate; Cytidine triphosphate; Dihydroxyacetone phosphate; Glycerol 3-phosphate; Hydrogen Ion; Isopentadecanoyl-CoA; LysoPA(i-15:0/0:0); NAD; NADH; PA(i-15:0/16:0); PG(16:0/16:0); Phosphate; Pyrophosphate; Water

References:
PMID 16678169, PMID 21173190, PMID 22409430, PMID 16460752, PMID 24549054, PMID 7772607, PMID 14702039, PMID 17974005